NP_bin_60_pep (JianfengLiu1/Biohydrogen_GEMs_iMeta): Oxidative Phosphorylation
Organism: an organism or community that the file does not name
15 reactions and 10 genes.
The model file names no subsystems; reactions are grouped by the subsystem or pathway that their identifiers have in BiGG, VMH, KEGG or MetaCyc, so a group may be only a fragment of its pathway.

reaction | equation | compartment | EC | gene rule | PMID
ATP synthase (four protons for one ATP) (periplasm) | ADP [cytosol] + 4 H+ [periplasm] + Phosphate [cytosol] ⇌ ATP [cytosol] + H2O [cytosol] + 3 H+ [cytosol] | several | 3.6.3.14 | NP_bin_60_GM002003 and NP_bin_60_GM002009 | -
Calcium transport via ABC system | ATP [cytosol] + Calcium [extracellular space] + H2O [cytosol] → ADP [cytosol] + Calcium [cytosol] + H+ [cytosol] + Phosphate [cytosol] | several | 3.6.3.8 | - | -
Ubiquinol   cytochrome c reductase | 2 Ferricytochrome c C42H52FeN8O6S2 [cytosol] + 2 H+ [cytosol] + Ubiquinol-8 [cytosol] → 2 Ferrocytochrome c C42H53FeN8O6S2 [cytosol] + 2 H+ [periplasm] + Ubiquinone-8 [cytosol] | several | - | - | -
Cytochrome oxidase bd (ubiquinol-8: 2 protons) | 2 H+ [cytosol] + 0.5 O2 [cytosol] + Ubiquinol-8 [cytosol] → H2O [cytosol] + 2 H+ [extracellular space] + Ubiquinone-8 [cytosol] | several | - | NP_bin_60_GM000830 | -
Cytochrome oxidase bd (ubiquinol-8: 2 protons) (periplasm) | 2 H+ [cytosol] + 0.5 O2 [cytosol] + Ubiquinol-8 [cytosol] → H2O [cytosol] + 2 H+ [periplasm] + Ubiquinone-8 [cytosol] | several | - | NP_bin_60_GM000830 | -
D-lactate dehydrogenase | D-Lactate + Ubiquinone-8 → Pyruvate + Ubiquinol-8 | cytosol | - | NP_bin_60_GM000594 | -
L-Lactate dehydrogenase (ubiquinone) | L-Lactate + Ubiquinone-8 → Pyruvate + Ubiquinol-8 | cytosol | 1.1.2.3 | NP_bin_60_GM000870 and NP_bin_60_GM001886 | -
Polyphosphate kinase | ATP + Phosphate → ADP + Diphosphate | cytosol | - | NP_bin_60_GM001690 | -
Polyphosphate kinase | ATP + Diphosphate → ADP + Inorganic triphosphate | cytosol | - | NP_bin_60_GM001690 | -
Succinate dehyrdogenase | FADH2 + Ubiquinone-8 → FAD + Ubiquinol-8 | cytosol | - | NP_bin_60_GM001659 | -
Thioredoxin reductase (NADPH) | H+ + NADPH + Oxidized thioredoxin → NADP+ + Reduced thioredoxin | cytosol | 1.6.4.5, 1.8.1.9 | NP_bin_60_GM001397 or (NP_bin_60_GM000290 and NP_bin_60_GM001397) | -
Cytochrome oxidase bd (menaquinol-8: 2 protons) (periplasm) | 2 H+ [cytosol] + Menaquinol 8 [cytosol] + 0.5 O2 [cytosol] → H2O [cytosol] + 2 H+ [periplasm] + Menaquinone 8 [cytosol] | several | - | NP_bin_60_GM000830 | -
L-Lactate dehydrogenase (menaquinone) | L-Lactate + Menaquinone 8 → Menaquinol 8 + Pyruvate | cytosol | 1.1.2.3 | NP_bin_60_GM000870 and NP_bin_60_GM001886 | -
Quinol monooxygenase (menaquinol 8) | Menaquinol 8 + 2 O2 → 2 H+ + Menaquinone 8 + 2 Superoxide anion | cytosol | - | - | -
NADH dehydrogenase (menaquinone-8 & 3 protons) (periplasm) | 4 H+ [cytosol] + Menaquinone 8 [cytosol] + NADH [cytosol] → 3 H+ [periplasm] + Menaquinol 8 [cytosol] + NAD+ [cytosol] | several | 1.6.5.3 | - | -